One carbon pool by folate in Intestinimonas massiliensis (metagenomic species pangenome msp_1012)
Subsystem of Gut microbiome atlas model msp_1012, a genome-scale metabolic model of Intestinimonas massiliensis (metagenomic species pangenome msp_1012). It holds 6 reactions.
The model file names no subsystems; reactions are grouped by the subsystem or pathway that their identifiers have in BiGG, VMH, KEGG or MetaCyc, so a group may be only a fragment of its pathway.

reaction | equation | compartment | EC | gene rule | PMID
rxn00910: 5-methyltetrahydrofolate:NADP+ oxidoreductase | NADPH + H+ + 5-10-Methylenetetrahydrofolate → NADP + 5-Methyltetrahydrofolate | cytosol | 1.5.1.20, 1.7.99.5 | - | -
rxn01652: S-Aminomethyldihydrolipoylprotein:(6S)-tetrahydrofolate | H2O + 5-10-Methenyltetrahydrofolate ⇌ H+ + 5-Formyltetrahydrofolate | cytosol | 2.1.2.10 | - | -
rxn03005 | H2O + 5-10-Methenyltetrahydrofolate + GAR → 2 H+ + Tetrahydrofolate + N-Formyl-GAR | cytosol | 2.1.2.2 | - | -
rxn00690: Formate:tetrahydrofolate ligase (ADP-forming) | ATP + Formate + Tetrahydrofolate → ADP + Phosphate + 10-Formyltetrahydrofolate | cytosol | 3.5.4.9, 6.3.4.3 | - | -
rxn14120: 5,6,7,8-Tetrahydrofolate:NAD+ oxidoreductase | 2 NAD + Tetrahydrofolate ⇌ 2 NADH + 2 H+ + Folate | cytosol | 1.5.1.3 | - | -
rxn04954: 5-methyltetrahydrofolate:NAD+ oxidoreductase | NADH + H+ + 5-10-Methylenetetrahydrofolate → NAD + 5-Methyltetrahydrofolate | cytosol | 1.5.1.20 | - | -